One subsystem of AGORA2 Enterococcus faecalis TX0104, a genome-scale metabolic model of Enterococcus faecalis TX0104, version 2.01: 73 reactions and 39 genes.

reaction | equation | compartment | EC | gene rule | PMID
2,3-Cyclic UMP 3-nucleotidohydrolase | 2,3-cyclic UMP(1-) + Water => 3-UMP(2-) + proton | cytosol | 3.1.4.16 | 491074.3.peg.2144 and 491074.3.peg.2764 | -
2,3-Cyclic CMP 3-nucleotidohydrolase | 2,3-Cyclic CMP + Water => 3-cmp + proton | cytosol | 3.1.4.16 | 491074.3.peg.2144 and 491074.3.peg.2764 | -
2,3-Cyclic AMP 3-nucleotidohydrolase | 2,3-Cyclic AMP + Water => 3-AMP(2-) + proton | cytosol | 3.1.4.16 | 491074.3.peg.2144 and 491074.3.peg.2764 | -
2,3-Cyclic GMP 3-nucleotidohydrolase | 2,3-Cyclic GMP + Water => 3-GMP + proton | cytosol | 3.1.4.16 | 491074.3.peg.2144 and 491074.3.peg.2764 | -
Adenylate Kinase | AMP + ATP <=> 2 ADP | cytosol | 2.7.4.3 | 491074.3.2859_17.peg | -
Adentylate Kinase (GTP) | AMP + GTP <=> ADP + GDP | cytosol | 2.7.4.10, 2.7.4.4 | 491074.3.2859_17.peg | -
Adenylate Cyclase | ATP => 3,5-cyclic AMP(1-) + Diphosphate | cytosol | 4.6.1.1 | 491074.3.peg.719 | -
ADPribose Diphosphatase | ADPribose + Water => AMP + 2 proton + alpha-D-Ribose 5-phosphate | cytosol | 3.6.1.13 | 491074.3.peg.1124 | -
3, 5-Bisphosphate Nucleotidase | Water + adenosine 3,5-bismonophosphate(4-) => AMP + hydrogenphosphate | cytosol | 3.1.3.7, 3.1.3.97 | - | -
ATPcytidine 5-Phosphotransferase | ATP + Cytidine => ADP + CMP + proton | cytosol | 2.7.1.213, 2.7.1.48 | 491074.3.peg.1344 | -
cytidine kinase (GTP) | Cytidine + GTP => CMP + GDP + proton | cytosol | 2.7.1.213, 2.7.1.48 | 491074.3.peg.1344 | -
Cytidylate Kinase (CMP) | ATP + CMP <=> ADP + CDP | cytosol | 2.7.4.14, 2.7.4.25 | 491074.3.peg.165 | -
adenylate kinase (CTP) | AMP + CTP <=> ADP + CDP | cytosol | - | 491074.3.2859_17.peg | -
Nucleoside-Diphosphate Kinase (ATP:CDP) | ATP + CDP <=> ADP + CTP | cytosol | 2.7.4.6 | 491074.3.peg.2082 | -
ribonucleoside-triphosphate reductase (CTP) | CTP + Reduced thioredoxin => dCTP + Water + Oxidized thioredoxin | cytosol | 1.17.4.2 | 491074.3.peg.1075 | -
adenylate kinase (dCTP) | AMP + dCTP <=> ADP + dCDP | cytosol | - | 491074.3.2859_17.peg | -
Cytidylate Kinase (dCMP) | ATP + dCMP <=> ADP + dCDP | cytosol | 2.7.4.13, 2.7.4.14, 2.7.4.25 | 491074.3.peg.165 | -
Nucleoside-Diphosphate Kinase (ATP:dCDP) | ATP + dCDP <=> ADP + dCTP | cytosol | 2.7.4.6 | 491074.3.peg.2082 | -
Ribonucleoside-Diphosphate Reductase (CDP) | CDP + Reduced thioredoxin => dCDP + Water + Oxidized thioredoxin | cytosol | 1.17.4.1 | 491074.3.peg.114 and 491074.3.peg.2480 and 491074.3.peg.2481 and 491074.3.peg.2482 | -
Deoxyuridine Kinase (ATP:Deoxyuridine) | ATP + Deoxyuridine => ADP + dUMP + proton | cytosol | 2.7.1.145, 2.7.1.21 | 491074.3.peg.879 | -
Thymidylate Synthase | dUMP + 5,10-Methylenetetrahydrofolate => 7,8-Dihydrofolate + dTMP | cytosol | 2.1.1.45 | 491074.3.197_20.peg or 491074.3.2900_20.peg | -
DTMP Kinase | ATP + dTMP => ADP + dTDP | cytosol | 2.7.4.12, 2.7.4.13, 2.7.4.9 | 491074.3.peg.1065 | -
adenylate kinase (dTTP) | AMP + dTTP <=> ADP + dTDP | cytosol | - | 491074.3.2859_17.peg | -
Nucleoside-Diphosphate Kinase (ATP:dTDP) | ATP + dTDP <=> ADP + dTTP | cytosol | 2.7.4.6 | 491074.3.peg.2082 | -
ATP:dUMP Phosphotransferase | ATP + dUMP <=> ADP + dUDP | cytosol | 3.2.1.18 | 491074.3.peg.997 | -
adenylate kinase (dUTP) | AMP + dUTP <=> ADP + dUDP | cytosol | - | 491074.3.2859_17.peg | -
Nucleoside-Diphosphate Kinase (ATP:dUDP) | ATP + dUDP <=> ADP + dUTP | cytosol | 2.7.4.6 | 491074.3.peg.2082 | -
Deoxyuridine Phosphorylase | Deoxyuridine + hydrogenphosphate <=> 2-Deoxy-D-ribose 1-phosphate + uracil | cytosol | 2.4.2.1, 2.4.2.2, 2.4.2.3, 2.4.2.4 | 491074.3.peg.2812 or (491074.3.peg.2821 and 491074.3.peg.2822) | -
Inosine hydrolase | Water + Inosine => Hypoxanthine + D-ribose | cytosol | 3.2.2.8 | 491074.3.peg.1625 | -
hypoxanthine dehydrogenase | Water + Hypoxanthine + Nicotinamide adenine dinucleotide => proton + Nicotinamide adenine dinucleotide - reduced + Xanthine | cytosol | 1.17.1.4 | 491074.3.peg.866 | -
Purine-Nucleoside Phosphorylase (Xanthosine) | hydrogenphosphate + xanthosine <=> alpha-D-Ribose 1-phosphate + Xanthine | cytosol | 2.4.2.-, 2.4.2.1 | 491074.3.peg.2821 and 491074.3.peg.2822 | -
Purine-Nucleoside Phosphorylase (Adenosine) | Adenosine + hydrogenphosphate <=> Adenine + alpha-D-Ribose 1-phosphate | cytosol | 2.4.2.1 | 491074.3.peg.2821 and 491074.3.peg.2822 | -
adenine deaminase | Adenine + Water + proton => Hypoxanthine + Ammonium | cytosol | 3.5.4.2 | 491074.3.peg.604 | -
Nucleoside-Diphosphate Kinase (ATP:GDP) | ATP + GDP <=> ADP + GTP | cytosol | 2.7.4.6 | 491074.3.peg.2082 | -
Nucleoside-Diphosphate Kinase (ATP:UDP) | ATP + UDP <=> ADP + UTP | cytosol | 2.7.4.6 | 491074.3.2082_16.peg | -
CTP Synthase (NH3) | ATP + Ammonium + UTP => ADP + CTP + 2 proton + hydrogenphosphate | cytosol | 6.3.4.2 | 491074.3.peg.525 | -
UTPcytidine 5-phosphotransferase | Cytidine + UTP => CMP + proton + UDP | cytosol | 2.7.1.48 | 491074.3.peg.1344 | -
ribonucleoside-triphosphate reductase (UTP) | Reduced thioredoxin + UTP => dUTP + Water + Oxidized thioredoxin | cytosol | 1.17.4.2 | 491074.3.peg.1075 | -
Uridine triphosphate:AMP phosphotransferase | AMP + UTP <=> ADP + UDP | cytosol | 2.7.4.10 | 491074.3.2859_17.peg | -
5-Nucleotidase (AMP) | AMP + Water => Adenosine + hydrogenphosphate | cytosol | 3.1.3.5 | 491074.3.peg.2144 | -
Ribonucleoside-Diphosphate Reductase (ADP) | ADP + Reduced thioredoxin => dADP + Water + Oxidized thioredoxin | cytosol | 1.17.4.1 | 491074.3.peg.114 and 491074.3.peg.2480 and 491074.3.peg.2481 and 491074.3.peg.2482 | -
adenylate kinase (dATP) | AMP + dATP <=> ADP + dADP | cytosol | - | 491074.3.2859_17.peg | -
guanylate kinase (GMPdATP) | dATP + GMP <=> dADP + GDP | cytosol | 2.7.4.8 | 491074.3.peg.1804 or 491074.3.peg.842 | -
Nucleoside-Diphosphate Kinase (ATP:dADP) | ATP + dADP <=> ADP + dATP | cytosol | 2.7.4.6 | 491074.3.peg.2082 | -
ATP:AMP Phosphotransferase Ec:2.7.4.11 | ATP + dAMP(2-) <=> ADP + dADP | cytosol | 2.7.4.11 | 491074.3.peg.2859 | -
Ribonucleoside-Diphosphate Reductase (GDP) | GDP + Reduced thioredoxin => dGDP + Water + Oxidized thioredoxin | cytosol | 1.17.4.1 | 491074.3.peg.114 and 491074.3.peg.2480 and 491074.3.peg.2481 and 491074.3.peg.2482 | -
adenylate kinase (dGTP) | AMP + dGTP <=> ADP + dGDP | cytosol | - | 491074.3.2859_17.peg | -
Deoxyguanylate Kinase (dGMP:ATP) | ATP + dGMP <=> ADP + dGDP | cytosol | 2.7.4.12, 2.7.4.13, 2.7.4.8 | 491074.3.peg.1804 or 491074.3.peg.842 | -
Nucleoside-Diphosphate Kinase (ATP:dGDP) | ATP + dGDP <=> ADP + dGTP | cytosol | 2.7.4.6 | 491074.3.peg.2082 | -
Nucleoside triphosphate tripolyhydrolase | dGTP + Water => Deoxyguanosine + triphosphate(5-) | cytosol | 3.1.5.1 | 491074.3.peg.1656 and 491074.3.peg.1657 | -
ATP:Deoxyguanosine 5-Phosphotransferase | ATP + Deoxyguanosine => ADP + dGMP + proton | cytosol | 2.7.1.113 | 491074.3.peg.1261 | -
5-Nucleotidase (dGMP) | dGMP + Water => Deoxyguanosine + hydrogenphosphate | cytosol | 3.1.3.5, 3.1.3.89 | 491074.3.peg.2144 | -
adenylate kinase (Inorganic triphosphate) | AMP + triphosphate(5-) <=> ADP + Diphosphate | cytosol | 2.7.4.3 | 491074.3.peg.2859 | -
Ribonucleoside-Diphosphate Reductase (UDP) | Reduced thioredoxin + UDP => dUDP + Water + Oxidized thioredoxin | cytosol | 1.17.4.1 | 491074.3.peg.114 and 491074.3.peg.2480 and 491074.3.peg.2481 and 491074.3.peg.2482 | -
ribonucleoside-triphosphate reductase (ATP) | ATP + Reduced thioredoxin => dATP + Water + Oxidized thioredoxin | cytosol | 1.17.4.2 | 491074.3.peg.1075 | -
ribonucleoside-triphosphate reductase (GTP) | GTP + Reduced thioredoxin => dGTP + Water + Oxidized thioredoxin | cytosol | 1.17.4.2 | 491074.3.peg.1075 | -
Sulfate Adenylyltransferase | ATP + proton + sulfate => 5-adenylyl sulfate(2-) + Diphosphate | cytosol | 2.7.7.4 | 491074.3.27_11.peg | -
Thymidine Kinase (ATP:Thymidine) | ATP + Thymidine => ADP + dTMP + proton | cytosol | 2.7.1.145, 2.7.1.21 | 491074.3.peg.879 | -
UMP Kinase | ATP + UMP <=> ADP + UDP | cytosol | 2.7.4.14, 2.7.4.22, 2.7.4.4 | 491074.3.peg.997 | -
Adenylosuccinate Synthase | L-aspartate + GTP + IMP => N6-(1,2-Dicarboxyethyl)-AMP + GDP + 2 proton + hydrogenphosphate | cytosol | 6.3.4.4 | 491074.3.2184.peg | -
ITPcytidine 5-phosphotransferase | Cytidine + ITP(3-) => CMP + proton + IDP(3-) | cytosol | 2.7.4.14 | 491074.3.peg.165 | -
Nucleoside-Diphosphate Kinase (ATP:IDP) | ATP + IDP(3-) <=> ADP + ITP(3-) | cytosol | 2.7.4.6 | 491074.3.peg.2082 | -
Deoxyadenosine Deaminase | 2-deoxyadenosine + Water + proton => Deoxyinosine + Ammonium | cytosol | 3.5.4.4 | 491074.3.peg.2810 | -
Deoxyadenosine Kinase | ATP + 2-deoxyadenosine => ADP + dAMP(2-) + proton | cytosol | 2.7.1.145, 2.7.1.74, 2.7.1.76 | 491074.3.peg.1261 | -
5-Nucleotidase (dAMP) | dAMP(2-) + Water => 2-deoxyadenosine + hydrogenphosphate | cytosol | 3.1.3.5, 3.1.3.89 | 491074.3.peg.2144 | -
Guanylate Kinase (GMP:ATP) | ATP + GMP <=> ADP + GDP | cytosol | 2.7.4.8 | 491074.3.peg.1804 or 491074.3.peg.842 | -
GMP Reductase | GMP + 2 proton + Nicotinamide adenine dinucleotide phosphate - reduced => IMP + Nicotinamide adenine dinucleotide phosphate + Ammonium | cytosol | 1.7.1.7 | 491074.3.968.peg | -
IMP Dehydrogenase | Water + IMP + Nicotinamide adenine dinucleotide => proton + Nicotinamide adenine dinucleotide - reduced + Xanthosine 5-phosphate | cytosol | 1.1.1.205 | 491074.3.1639_19.peg or 491074.3.2806_19.peg | -
GMP Synthase | ATP + L-glutamine + Water + Xanthosine 5-phosphate => AMP + L-glutamate + GMP + 2 proton + Diphosphate | cytosol | 6.3.5.2 | 491074.3.2236_17.peg | -
5-Nucleotidase (GMP) | GMP + Water => Guanosine + hydrogenphosphate | cytosol | 3.1.3.5 | 491074.3.peg.2144 | -
Guanosine ribohydrolase | Guanosine + Water => Guanine + D-ribose | cytosol | 3.2.2.1 | 491074.3.peg.1625 | -
5-Nucleotidase (XMP) | Water + Xanthosine 5-phosphate => hydrogenphosphate + xanthosine | cytosol | 3.1.3.5 | 491074.3.peg.2144 | -
Xanthosine hydrolase | Water + xanthosine => D-ribose + Xanthine | cytosol | 3.2.2.8 | 491074.3.peg.1625 | -

Genes: 491074.3.peg.2144, 491074.3.peg.2764, 491074.3.peg.604, 491074.3.2859_17.peg, 491074.3.peg.2859, 491074.3.peg.719, 491074.3.peg.1124, 491074.3.2184.peg, 491074.3.peg.525, 491074.3.peg.1344, 491074.3.peg.165, 491074.3.peg.2810, 491074.3.peg.1261, 491074.3.peg.1804, 491074.3.peg.842, 491074.3.peg.1065, 491074.3.peg.879, 491074.3.peg.2812, 491074.3.peg.2821, 491074.3.peg.2822, 491074.3.968.peg, 491074.3.2236_17.peg, 491074.3.peg.1625, 491074.3.peg.866, 491074.3.1639_19.peg, 491074.3.2806_19.peg, 491074.3.peg.2082, 491074.3.2082_16.peg, 491074.3.peg.1656, 491074.3.peg.1657, 491074.3.peg.114, 491074.3.peg.2480, 491074.3.peg.2481, 491074.3.peg.2482, 491074.3.peg.1075, 491074.3.27_11.peg, 491074.3.197_20.peg, 491074.3.2900_20.peg, 491074.3.peg.997

Subsystem: Nucleotide interconversion